Citric Acid Cycle in Escherichia coli (genome 562.64246)
Subsystem of BiGGr 562_64246, a genome-scale metabolic model of Escherichia coli (genome 562.64246). It holds 12 reactions and 21 genes.
The model file names no subsystems; reactions are grouped by the subsystem or pathway that their identifiers have in BiGG, VMH, KEGG or MetaCyc, so a group may be only a fragment of its pathway.

1. fumarate reductase (FRD3), EC 1.3.99.1
   2-demethylmenaquinol-8 + fumarate(2-) => 2-demethylmenaquinone-8 + succinate(2-)  (cytosol)
   Genes: GGCOJIHN_03034 and GGCOJIHN_03035 and GGCOJIHN_03033 and GGCOJIHN_03032

2. succinyl-CoA synthetase (ADP-forming) (SUCOAS), EC 6.2.1.5
   ATP(4-) + coenzyme A(4-) + succinate(2-) <=> ADP(3-) + hydrogenphosphate + succinyl-CoA(5-)  (cytosol)
   Genes: GGCOJIHN_01943 and GGCOJIHN_01944
   Rhea 17661

3. fumarase (FUM), EC 4.2.1.2
   fumarate(2-) + water <=> (S)-malate(2-)  (cytosol)
   Genes: GGCOJIHN_00670 or GGCOJIHN_03120 or GGCOJIHN_00669
   Rhea 12460

4. Malate dehydrogenase (menaquinone 8 as acceptor) (MDH3)
   (S)-malate(2-) + menaquinone-8 => menaquinol-8 + oxaloacetate(2-)  (cytosol)
   Genes: GGCOJIHN_05321
   Rhea 29087

5. fumarate reductase (FRD2)
   fumarate(2-) + menaquinol-8 => menaquinone-8 + succinate(2-)  (cytosol)
   Genes: GGCOJIHN_03034 and GGCOJIHN_03035 and GGCOJIHN_03033 and GGCOJIHN_03032
   Rhea 29215

6. citrate synthase (CS), EC 2.3.3.1, 2.3.3.16, 2.3.3.3
   acetyl-CoA(4-) + water + oxaloacetate(2-) => citrate(3-) + coenzyme A(4-) + hydron  (cytosol)
   Genes: GGCOJIHN_01952
   Rhea 16845

7. Citrate lyase (CITL), EC 4.1.3.6
   citrate(3-) => acetate + oxaloacetate(2-)  (cytosol)
   Genes: GGCOJIHN_02050 and GGCOJIHN_02047 and GGCOJIHN_02048 and GGCOJIHN_02049
   Rhea 10760

8. 2-Oxogluterate dehydrogenase (AKGDH), EC 1.2.1.52, 1.2.4.2, 1.8.1.4
   2-oxoglutarate(2-) + coenzyme A(4-) + NAD(1-) => carbon dioxide + NADH(2-) + succinyl-CoA(5-)  (cytosol)
   Genes: GGCOJIHN_01945 and GGCOJIHN_02622 and GGCOJIHN_01946
   Rhea 27786

9. Malate dehydrogenase (ubiquinone 8 as acceptor) (MDH2)
   (S)-malate(2-) + ubiquinone-8 => oxaloacetate(2-) + ubiquinol-8  (cytosol)
   Genes: GGCOJIHN_05321
   Rhea 29083

10. malate oxidase (MOX), EC 1.1.5.4
   (S)-malate(2-) + dioxygen => hydrogen peroxide + oxaloacetate(2-)  (cytosol)

11. aconitase (half-reaction B, Isocitrate hydro-lyase) (ACONTb), EC 4.2.1.3
   cis-aconitate(3-) + water <=> isocitrate(3-)  (cytosol)
   Genes: GGCOJIHN_02620 or GGCOJIHN_01035

12. isocitrate dehydrogenase (NADP) (ICDHyr), EC 1.1.1.42
   isocitrate(3-) + NADP(3-) <=> 2-oxoglutarate(2-) + carbon dioxide + NADPH(4-)  (cytosol)
   Genes: GGCOJIHN_00058

Genes: GGCOJIHN_01952, GGCOJIHN_00058, GGCOJIHN_03034, GGCOJIHN_03035, GGCOJIHN_03033, GGCOJIHN_03032, GGCOJIHN_00670, GGCOJIHN_03120, GGCOJIHN_00669, GGCOJIHN_02050, GGCOJIHN_02047, GGCOJIHN_02048, GGCOJIHN_02049, GGCOJIHN_01945, GGCOJIHN_02622, GGCOJIHN_01946, GGCOJIHN_05321, GGCOJIHN_01943, GGCOJIHN_01944, GGCOJIHN_02620, GGCOJIHN_01035